One subsystem of AGORA2 Streptococcus pneumoniae GA05248, a genome-scale metabolic model of Streptococcus pneumoniae GA05248, version 2.01: 4 reactions and 5 genes.

- H2O + O-Phospho-4-hydroxy-L-threonine → 4-Hydroxy-L-threonine + phosphate in the cytosol. 4-Hydroxy-L-threonine synthase (EC 4.2.3.1), encoded by CN49_RS13210.
- D-Erythrose 4-phosphate + H2O + NAD+ ⇌ 4-Phospho-D-erythronate + 2 H+ + NADH in the cytosol. Erythrose 4-phosphate dehydrogenase (EC 1.2.1.72), encoded by 760749.3.1990.peg.
- Glyceraldehyde 3-phosphate + L-glutamine + D-ribulose 5-phosphate(2-) → L-glutamate + 3 H2O + H+ + phosphate + Pyridoxal 5-phosphate in the cytosol. Pyridoxine biosynthesis glutamine amidotransferase (EC 2.4.2.-), encoded by CN49_RS09655 or CN49_RS09660.
- ATP + Pyridoxal → ADP + H+ + Pyridoxal 5-phosphate in the cytosol. Pyridoxal Kinase (EC 2.7.1.35), encoded by 760749.3.1531_12.peg.

Genes: CN49_RS13210, 760749.3.1990.peg, CN49_RS09655, CN49_RS09660, 760749.3.1531_12.peg

Subsystem: Vitamin B6 metabolism